Porphyrin and chlorophyll metabolism in Lacticaseibacillus paracasei N1115
Subsystem of Lactobacillus paracasei N1115 (Tjmoutinho/Lactobacillus), a genome-scale metabolic model of Lacticaseibacillus paracasei N1115. It holds 14 reactions and 3 genes.
The model file names no subsystems; reactions are grouped by the subsystem or pathway that their identifiers have in BiGG, VMH, KEGG or MetaCyc, so a group may be only a fragment of its pathway.

- ATP + L-Glutamate + tRNA-Glu -> PPi + AMP + H+ + L-Glutamyl-tRNA-Glu in the cytosol. L-Glutamate:tRNA(Glu) ligase (AMP-forming) (EC 6.1.1.17, 6.1.1.24), encoded by 1446494_._3_._peg_._2258.
- O2 + 2 H+ + CoproporphyrinogenIII <-> 2 H2O + 2 CO2 + ProtoporphyrinogenIX in the cytosol. Coproporphyrinogen:oxygen oxidoreductase(decarboxylating) (EC 1.3.3.3), encoded by 1446494_._3_._peg_._1201.
- Protoporphyrin + Fe2+ <-> Heme + 2 H+ in the cytosol. protoheme ferro-lyase (protoporphyrin-forming) (EC 4.99.1.1), encoded by 1446494_._3_._peg_._768.
- 6 H2O + 2 Protoporphyrin -> 3 O2 + 2 ProtoporphyrinogenIX in the cytosol. Protoporphyrinogen-IX:oxygen oxidoreductase (EC 1.3.3.4), no gene assigned.
- Nicotinate ribonucleotide + Dimethylbenzimidazole -> H+ + Niacin + alpha-Ribazole 5'-phosphate in the cytosol. Nicotinate-nucleotide:dimethylbenzimidazole phospho-D-ribosyltransferase (EC 2.4.2.21), no gene assigned.
- H2O + alpha-Ribazole 5'-phosphate -> Phosphate + alpha-Ribazole in the cytosol. alpha-ribazole 5-phosphate phosphatase (EC 3.1.3.73), no gene assigned.
- alpha-Ribazole + Adenosylcobinamide-GDP -> H+ + GMP + Calomide in the cytosol. Adenosylcobalamin 5'-phosphate synthase (EC 2.7.8.26), no gene assigned.
- 4 CO2 + CoproporphyrinogenIII -> 4 H+ + UroporphyrinogenIII in the cytosol. Uroporphyrinogen-III carboxy-lyase (EC 4.1.1.37), no gene assigned.
- 2 S-Adenosyl-L-methionine + UroporphyrinogenIII -> 2 S-Adenosyl-homocysteine + H+ + Precorrin 2 in the cytosol. S-Adenosyl-L-methionine:uroporphyrin-III C-methyltransferase (EC 2.1.1.107), no gene assigned.
- NAD + Precorrin 2 -> NADH + 2 H+ + Sirohydrochlorin in the cytosol. S-Adenosyl-L-methionine:uroporphyrin-III C-methyltransferase (EC 1.3.1.76), no gene assigned.
- Sirohydrochlorin + Fe2+ -> 2 H+ + Siroheme in the cytosol. S-Adenosyl-L-methionine:uroporphyrin-III C-methyltransferase (EC 4.99.1.4), no gene assigned.
- ATP + H+ + Cobinamide -> Triphosphate + Adenosyl cobinamide in the cytosol. ATP:cobinamide Cobeta-adenosyltransferase (EC 2.5.1.17), no gene assigned.
- ATP + Adenosyl cobinamide -> ADP + H+ + Adenosyl cobinamide phosphate in the cytosol. Adenosyl cobinamide kinase (EC 2.7.1.156), no gene assigned.
- GTP + Adenosyl cobinamide phosphate -> PPi + H+ + Adenosylcobinamide-GDP in the cytosol. Adenosyl cobinamide phosphate guanyltransferase (EC 2.7.7.62), no gene assigned.

Genes: 1446494_._3_._peg_._2258, 1446494_._3_._peg_._1201, 1446494_._3_._peg_._768